Geraniol degradation in Escherichia coli KTE168
Subsystem of AGORA2 Escherichia coli KTE168, a genome-scale metabolic model of Escherichia coli KTE168, version 2.01. It holds 4 reactions and 9 genes.

1. geranyl-diphosphate diphosphate-lyase [(3R)-linalool-forming] (GDPDPL)
   Geranyl diphosphate + H2O ⇌ (3R)-Linalool + Diphosphate  (cytosol)
   Genes: WP_001295939.1 or WKO_RS18215

2. geranial:NAD+ oxidoreductase (GRNLOR)
   H2O + NAD+ + trans-Citral ⇌ Geranic acid + 2 H+ + NADH  (cytosol)
   Genes: WP_001289178.1 or WKO_RS06090 or WP_000799949.1

3. 3-hydroxy-5-methylhex-4-enoyl-CoA:NAD+ oxidoreductase (HMHOR)
   3-Hydroxy-5-methylhex-4-enoyl-CoA + NAD+ ⇌ 5-Methyl-3-oxo-4-hexenoyl-CoA + H+ + NADH  (cytosol)
   Genes: WKO_RS03805 or WKO_RS11655

4. 3-hydroxy-3-(4-methylpent-3-en-1-yl)glutaryl-CoA acetate-lyase (HMPGCOAAL)
   3-Hydroxy-3-(4-methylpent-3-en-1-yl)glutaryl-CoA ⇌ 7-Methyl-3-oxo-6-octenoyl-CoA + Acetate  (cytosol)
   Genes: WKO_RS07160 or WP_000224714.1

Genes: WP_001295939.1, WKO_RS18215, WP_001289178.1, WKO_RS06090, WP_000799949.1, WKO_RS03805, WKO_RS11655, WKO_RS07160, WP_000224714.1